# De Novo Triacylglycerol Biosynthesis TG(a-25:0/i-14:0/8:0) (PW165055)

Organism: Bos taurus
Category: Metabolic
Propagated by homology from PW040232

## Summary
A triglyceride (TG, triacylglycerol, TAG, or triacylglyceride) is an ester derived from glycerol and three fatty acids. Triglycerides are the main constituents of body fat in humans and other animals, as well as vegetable fat. They are also present in the blood to enable the bidirectional transference of adipose fat and blood glucose from the liver, and are a major component of human skin oils. (Wikipedia) De novo biosynthesis of triglycerides is also known as the phosphatidic acid pathway, and it is mainly associated with the liver and adipose tissue. All membrane-localized enzymes are coloured dark green in the image. First, dihydroxyacetone phosphate (or glycerone phosphate) from glycolysis is used by the cytosolic enzyme glycerol-3-phosphate dehydrogenase [NAD(+)] to synthesize sn-glycerol 3-phosphate. Second, the mitochondrial outer membrane enzyme glycerol-3-phosphate acyltransferase esterifies an acyl-group to the sn-1 position of sn-glycerol 3-phosphate to form 1-acyl-sn-glycerol 3-phosphate (lysophosphatidic acid or LPA). The next three steps are localized to the endoplasmic reticulum membrane. The enzyme 1-acyl-sn-glycerol-3-phosphate acyltransferase converts LPA into phosphatidic acid (1,2-diacyl-sn-glycerol 3-phosphate) by esterifying an acyl-group to the sn-2 position of the glycerol backbone. Next, magnesium-dependent phosphatidate phosphatase catalyzes the conversion of phosphatidic acid into diacylglycerol. Last, the enzyme diacylglycerol O-acyltransferase synthesizes triacylglycerol from diacylglycerol and a fatty acyl-CoA.

## Reactions among these elements
1. Dihydroxyacetone phosphate + NADH => Glycerol 3-phosphate + NAD; enzyme: Glycerol-3-phosphate dehydrogenase [NAD(+)], cytoplasmic (GPD1)
2. Anteisopentacosanoyl-CoA + Glycerol 3-phosphate => Coenzyme A + LysoPA(a-25:0/0:0); enzyme: Glycerol-3-phosphate acyltransferase (GNPAT)
3. LysoPA(a-25:0/0:0) + Isotetradecanoyl-CoA => Coenzyme A + PA(a-25:0/i-14:0); enzyme: 1-Acyl-sn-glycerol-3-phosphate acyltransferase (AGPAT1)
4. PA(a-25:0/i-14:0) + Water => DG(a-25:0/i-14:0/0:0) + Phosphate; enzyme: Phosphatidate phosphatase
5. DG(a-25:0/i-14:0/0:0) + Octanoyl-CoA => TG(a-25:0/i-14:0/8:0) + Coenzyme A; enzyme: Diacylglycerol O-acyltransferase

## Proteins
Glycerol-3-phosphate dehydrogenase [NAD(+)], cytoplasmic (GPD1, Q5EA88)

## Metabolites
Anteisopentacosanoyl-CoA; Coenzyme A; DG(a-25:0/i-14:0/0:0); Dihydroxyacetone phosphate; Glycerol 3-phosphate; Hydrogen Ion; Isotetradecanoyl-CoA; LysoPA(a-25:0/0:0); NAD; NADH; Octanoyl-CoA; PA(a-25:0/i-14:0); Phosphate; TG(a-25:0/i-14:0/8:0); Water